One subsystem of Vibrio_cholerae_O395_SEED_model (yw595/SEED), a genome-scale metabolic model of Vibrio cholerae O395: 6 reactions and 5 genes.

1. Acetyl-CoA:D-glucosamine-1-phosphate N-acetyltransferase, EC 2.3.1.4
   Acetyl-CoA + D-Glucosamine1-phosphate -> CoA + H+ + N-Acetyl-D-glucosamine1-phosphate  (cytosol)
   Genes: peg.3056

2. UTP:N-acetyl-alpha-D-glucosamine-1-phosphate uridylyltransferase, EC 2.7.7.23
   UTP + N-Acetyl-D-glucosamine1-phosphate <-> PPi + UDP-N-acetylglucosamine  (cytosol)
   Genes: peg.3056

3. UDP-N-acetyl-D-glucosamine 2-epimerase, EC 5.1.3.14
   UDP-N-acetylglucosamine <-> UDP-N-acetyl-D-mannosamine  (cytosol)
   Genes: peg.1235

4. N-Acetyl-D-glucosamine 6-phosphate 2-epimerase, EC 5.1.3.9
   N-Acetyl-D-glucosamine 6-phosphate <-> N-Acetylmannosamine 6-phosphate  (cytosol)
   Genes: peg.2061

5. N-Acetylneuraminate pyruvate-lyase, EC 2.7.1.59, 4.1.3.3, 4.2.1.66
   Neu5Ac <-> Pyruvate + N-Acetyl-D-mannosamine  (cytosol)
   Genes: peg.2058

6. D-Glucosamine 1-phosphate 1,6-phosphomutase, EC 5.4.2.2
   D-Glucosamine1-phosphate <-> D-Glucosamine phosphate  (cytosol)
   Genes: peg.1012

Genes: peg.3056, peg.2061, peg.1235, peg.2058, peg.1012

Subsystem: Sialic Acid Metabolism